Pyrimidine metabolism in Methylocystis bryophila
Subsystem of mbry_add_from_modelseed_5 (xinlia/BuildGEM), a genome-scale metabolic model of Methylocystis bryophila. It holds 36 reactions.
The model file names no subsystems; reactions are grouped by the subsystem or pathway that their identifiers have in BiGG, VMH, KEGG or MetaCyc, so a group may be only a fragment of its pathway.

1. hydrogen-carbonate:L-glutamine amido-ligase (ADP-forming, carbamate-phosphorylating) (rxn00414_c0), EC 6.3.5.5
   H2O + 2 ATP + L-Glutamine + H2CO3 => 2 ADP + Phosphate + L-Glutamate + 2 H+ + Carbamoylphosphate  (cytosol)

2. Carbamoyl-phosphate:L-aspartate carbamoyltransferase (rxn01018_c0), EC 2.1.3.2
   L-Aspartate + Carbamoylphosphate => N-Carbamoyl-L-aspartate + Phosphate + H+  (cytosol)

3. (S)-Dihydroorotate amidohydrolase (rxn01465_c0), EC 3.5.2.3
   S-Dihydroorotate + H2O <=> H+ + N-Carbamoyl-L-aspartate  (cytosol)

4. Orotidine-5'-phosphate:diphosphate phospho-alpha-D-ribosyl-transferase (rxn01362_c0), EC 2.4.2.10
   Orotidylic acid + PPi + H+ <=> Orotate + PRPP  (cytosol)

5. (S)-dihydroorotate:quinone oxidoreductase (rxn14299_c0), EC 1.3.5.2
   Chinone + S-Dihydroorotate <=> Quinol + Orotate  (cytosol)

6. ATP:UDP phosphotransferase (rxn00117_c0), EC 2.7.4.6
   ATP + UDP <=> ADP + UTP  (cytosol)

7. UTP:ammonia ligase(ADP-forming) (rxn00410_c0), EC 6.3.4.2
   ATP + NH3 + UTP => CTP + ADP + Phosphate + 2 H+  (cytosol)

8. ATP:CDP phosphotransferase (rxn00409_c0), EC 2.7.4.6
   CDP_c + ATP <=> ADP + CTP  (cytosol)

9. CTP diphosphohydrolase (diphosphate-forming) (rxn00367_c0), EC 3.6.1.-, 3.6.1.65, 3.6.1.8
   H2O + CTP => PPi + CMP + 2 H+  (cytosol)

10. Uridine triphosphate pyrophosphohydrolase (rxn00463_c0), EC 3.6.1.19, 3.6.1.8
   H2O + UTP => PPi + 2 H+ + UMP  (cytosol)

11. ATP:UMP phosphotransferase (rxn00119_c0), EC 2.7.4.14, 2.7.4.22, 2.7.4.4
   UMP + ATP + H+ <=> ADP + UDP  (cytosol)

12. Uridine 5'-monophosphate phosphohydrolase (rxn00708_c0), EC 3.1.3.5
   H2O + UMP => Uridine + Phosphate  (cytosol)

13. UTP:L-glutamine amido-ligase (ADP-forming) (rxn00412_c0), EC 6.3.4.2
   H2O + ATP + L-Glutamine + UTP => ADP + Phosphate + L-Glutamate + CTP + 2 H+  (cytosol)

14. Cytidine-5'-monophosphate phosphohydrolase (rxn00363_c0), EC 3.1.3.5, 3.1.3.91
   CMP + H2O => Cytidine + Phosphate  (cytosol)

15. 2'-Deoxycytidine 5'-monophosphate phosphohydrolase (rxn01218_c0), EC 3.1.3.-, 3.1.3.5
   dCMP + H2O => Deoxycytidine + Phosphate  (cytosol)

16. orotidine-5'-phosphate carboxy-lyase (UMP-forming) (rxn00710_c0), EC 4.1.1.23
   H+ + Orotidylic acid => CO2 + UMP  (cytosol)

17. 2',3'-Cyclic UMP 3'-nucleotidohydrolase (rxn02522_c0), EC 3.1.4.16
   2',3'-Cyclic UMP + H2O => H+ + 3'-UMP  (cytosol)

18. Uridine 3'-monophosphate phosphohydrolase (rxn01367_c0), EC 3.1.3.6
   3'-UMP + H2O => Phosphate + Uridine  (cytosol)

19. 2',3'-Cyclic CMP 3'-nucleotidohydrolase (rxn02762_c0), EC 3.1.4.16
   2',3'-Cyclic CMP + H2O => H+ + 3'-CMP  (cytosol)

20. Cytidine 3'-phosphate phosphohydrolase (rxn01704_c0), EC 3.1.3.6
   3'-CMP + H2O => Phosphate + Cytidine  (cytosol)

21. ATP:2'-deoxy-5-hydroxymethylcytidine-5'-diphosphate phosphotransferase (rxn00107_c0), EC 2.7.4.6
   2'-Deoxy-5-hydroxymethylcytidine-5'-diphosphate + ATP => 2'-Deoxy-5-hydroxymethylcytidine-5'-triphosphate + ADP  (cytosol)

22. 3-hydroxypropionate:NADP+ oxidoreductase (rxn16149_c0), EC 1.1.1.-, 1.1.1.298
   Hydracrylic acid + NADP => 3-Oxopropanoate + NADPH + H+  (cytosol)

23. ATP:dCMP phosphotransferase (rxn01219_c0), EC 2.7.4.14, 2.7.4.25
   ATP + H+ + dCMP <=> ADP + dCDP  (cytosol)

24. 2'-Deoxycytidine diphosphate:oxidized-thioredoxin 2'-oxidoreductase (rxn06076_c0), EC 1.17.4.1
   dCDP + H2O + trdox => CDP_c + trdrd  (cytosol)

25. ATP:CMP phosphotransferase (rxn00364_c0), EC 2.7.4.14, 2.7.4.25
   ATP + CMP + H+ <=> ADP + CDP_c  (cytosol)

26. ATP:dCDP phosphotransferase (rxn01673_c0), EC 2.7.4.6
   ATP + dCDP <=> dCTP + ADP  (cytosol)

27. dCTP aminohydrolase (rxn01672_c0), EC 3.5.4.13
   H2O + H+ + dCTP => dUTP + NH3  (cytosol)

28. ATP:dUDP phosphotransferase (rxn01678_c0), EC 2.7.4.6
   ATP + dUDP <=> ADP + dUTP  (cytosol)

29. dUTP nucleotidohydrolase (rxn01519_c0), EC 3.6.1.19, 3.6.1.23
   H2O + dUTP => PPi + 2 H+ + dUMP  (cytosol)

30. ATP:dUMP phosphotransferase (rxn01517_c0), EC 2.7.4.4, 2.7.4.9
   dUMP + ATP + H+ => ADP + dUDP  (cytosol)

31. 2'-Deoxyuridine 5'-diphosphate:oxidized-thioredoxin 2'-oxidoreductase (rxn06075_c0), EC 1.17.4.1
   dUDP + H2O + trdox => UDP + trdrd  (cytosol)

32. 5,10-Methylenetetrahydrofolate:dUMP C-methyltransferase (rxn01520_c0), EC 2.1.1.45
   5-10-Methylenetetrahydrofolate + dUMP => dTMP + Dihydrofolate  (cytosol)

33. ATP:dTMP phosphotransferase (rxn01513_c0), EC 2.7.4.12, 2.7.4.13, 2.7.4.9
   ATP + H+ + dTMP => ADP + dTDP  (cytosol)

34. ATP:dTDP phosphotransferase (rxn01512_c0), EC 2.7.4.6
   dTDP + ATP <=> TTP + ADP  (cytosol)

35. Thymidylate 5'-phosphohydrolase (rxn01145_c0), EC 3.1.3.35, 3.1.3.5
   H2O + dTMP => Thymidine + Phosphate  (cytosol)

36. 2'-Deoxyuridine 5'-monophosphate phosphohydrolase (rxn01521_c0), EC 3.1.3.5
   H2O + dUMP => Deoxyuridine + Phosphate  (cytosol)